# Cardiolipin Biosynthesis CL(i-13:0/i-16:0/18:2(9Z,11Z)/a-21:0) (SMP0058191, PW059116)

Organism: Homo sapiens
Category: Metabolite Pathway / Disease

## Description
Cardiolipin (CL) is an important component of the inner mitochondrial membrane where it constitutes about 20% of the total lipid composition. It is essential for the optimal function of numerous enzymes that are involved in mitochondrial energy metabolism. (Wikipedia) Cardiolipin biosynthesis occurs mainly in the mitochondria, but there also exists an alternative synthesis route for CDP-diacylglycerol that takes place in the endoplasmic reticulum. This second route may supplement this pathway. All membrane-localized enzymes are coloured dark green in the image. First, dihydroxyacetone phosphate (or glycerone phosphate) from glycolysis is used by the cytosolic enzyme glycerol-3-phosphate dehydrogenase [NAD(+)] to synthesize sn-glycerol 3-phosphate. Second, the mitochondrial outer membrane enzyme glycerol-3-phosphate acyltransferase esterifies an acyl-group to the sn-1 position of sn-glycerol 3-phosphate to form 1-acyl-sn-glycerol 3-phosphate (lysophosphatidic acid or LPA). Third, the enzyme 1-acyl-sn-glycerol-3-phosphate acyltransferase converts LPA into phosphatidic acid (PA or 1,2-diacyl-sn-glycerol 3-phosphate) by esterifying an acyl-group to the sn-2 position of the glycerol backbone. PA is then transferred to the inner mitochondrial membrane to continue cardiolipin synthesis. Fourth, magnesium-dependent phosphatidate cytidylyltransferase catalyzes the conversion of PA into CDP-diacylglycerol. Fifth, CDP-diacylglycerol--glycerol-3-phosphate 3-phosphatidyltransferase synthesizes phosphatidylglycerophosphate (PGP). Sixth, phosphatidylglycerophosphatase and protein-tyrosine phosphatase dephosphorylates PGP to form phosphatidylglycerol (PG). Last, cardiolipin synthase catalyzes the synthesis of cardiolipin by transferring a phosphatidyl group from a second CDP-diacylglycerol to PG. It requires a divalent metal cation cofactor. Newly synthesized cardiolipins undergo remodeling, a process carried out by the enzyme tafazzin. A mutated tafazzin gene disrupts this post-synthetic remodeling and causes Barth syndrome (BTHS), an X-linked human disease (PMID: 16973164). BTHS patients seem to lack acyl specificity and consequently, many potential cardiolipin species can exist (PMID: 16226238).

## Reactions and transport
1. NADH + Dihydroxyacetone phosphate + Hydrogen Ion => NAD + Glycerol 3-phosphate; catalyst: Glycerol-3-phosphate dehydrogenase [NAD(+)], cytoplasmic (GPD1)
2. Isotridecanoyl-CoA + Glycerol 3-phosphate => Coenzyme A + LPA(i-13:0/0:0); catalyst: Glycerol-3-phosphate acyltransferase 1, mitochondrial (GPAM)
3. LPA(i-13:0/0:0) + Isohexadecanoyl-CoA => Coenzyme A + PA(i-13:0/i-16:0); catalyst: 1-acyl-sn-glycerol-3-phosphate acyltransferase epsilon (AGPAT5)
4. PA(i-13:0/i-16:0) + Cytidine triphosphate => CDP-DG(i-13:0/i-16:0) + Pyrophosphate; catalyst: Phosphatidate cytidylyltransferase 2 (CDS2); EC 2.7.7.41
5. CDP-DG(i-13:0/i-16:0) + Glycerol 3-phosphate => Cytidine monophosphate + PGP(i-13:0/i-16:0); catalyst: CDP-diacylglycerol--glycerol-3-phosphate 3-phosphatidyltransferase, mitochondrial (PGS1); EC 2.7.8.5
6. Water + PGP(i-13:0/i-16:0) => PG(i-13:0/i-16:0) + Phosphate; catalyst: Phosphatidylglycerophosphatase and protein-tyrosine phosphatase 1 (PTPMT1)
7. PG(i-13:0/i-16:0) + CDP-DG(18:2(9Z,11Z)/a-21:0) => Cytidine monophosphate + CL(i-13:0/i-16:0/18:2(9Z,11Z)/a-21:0); catalyst: Cardiolipin synthase (CRLS1)

## Linked pathways
Glycolysis via Dihydroxyacetone phosphate

## Proteins
Phosphatidate cytidylyltransferase 2 (CDS2, O95674); Cardiolipin synthase (CRLS1, Q9UJA2); CDP-diacylglycerol--glycerol-3-phosphate 3-phosphatidyltransferase, mitochondrial (PGS1, Q32NB8); Glycerol-3-phosphate acyltransferase 1, mitochondrial (GPAM, Q9HCL2); Glycerol-3-phosphate dehydrogenase [NAD(+)], cytoplasmic (GPD1, P21695); Phosphatidylglycerophosphatase and protein-tyrosine phosphatase 1 (PTPMT1, Q8WUK0); 1-acyl-sn-glycerol-3-phosphate acyltransferase epsilon (AGPAT5, Q9NUQ2)

## Metabolites
CDP-DG(18:2(9Z,11Z)/a-21:0); CDP-DG(i-13:0/i-16:0); CL(i-13:0/i-16:0/18:2(9Z,11Z)/a-21:0); Coenzyme A; Cytidine monophosphate; Cytidine triphosphate; Dihydroxyacetone phosphate; Glycerol 3-phosphate; Hydrogen Ion; Isohexadecanoyl-CoA; Isotridecanoyl-CoA; LPA(i-13:0/0:0); NAD; NADH; PA(i-13:0/i-16:0); PG(i-13:0/i-16:0); PGP(i-13:0/i-16:0); Phosphate; Pyrophosphate; Water

## References
PMID 16678169, PMID 21173190, PMID 22409430, PMID 18238778, PMID 16460752, PMID 24549054, PMID 7772607, PMID 14702039, PMID 17974005